Tricarboxylic acid cycle and glyoxylate/dicarboxylate metabolism in Homo sapiens
Subsystem of blankName (saracardoso/Metabolic_Models), a genome-scale metabolic model of Homo sapiens. It holds 47 reactions and 53 genes.

reaction | equation | compartment | EC | gene rule | PMID
MAR04111 | H+ + oxalosuccinate -> AKG + CO2 | cytosol | 1.1.1.42 | IDH1 or IDH2 | 16489927, 9866202 Closed in the default model.
MAR04112 | H+ + oxalosuccinate -> AKG + CO2 | mitochondria | 1.1.1.42 | IDH1 or IDH2 | 16489927, 9866202 Closed in the default model.
MAR04209 | AKG + H+ + thiamin-PP -> 3-carboxy-1-hydroxypropyl-ThPP + CO2 | mitochondria | 1.2.4.2 | OGDH or DHTKD1 or OGDHL | 10676873, 3207422 Closed in the default model.
MAR06413 | 3-carboxy-1-hydroxypropyl-ThPP + lipoamide -> S-succinyldihydrolipoamide + thiamin-PP | mitochondria | 1.2.4.2 | OGDH or DHTKD1 or OGDHL | 10676873 Closed in the default model.
MAR06414 | CoA + S-succinyldihydrolipoamide <-> dihydrolipoamide + succinyl-CoA | mitochondria | 2.3.1.61 | DLST | 8076640, 9620315
MAR03787 | acetoacetate + succinyl-CoA -> acetoacetyl-CoA + succinate | mitochondria | 2.8.3.5 | OXCT1 or OXCT2 | 8751852 Closed in the default model.
MAR04147 | CoA + GTP + succinate <-> GDP + Pi + succinyl-CoA | mitochondria | 6.2.1.4 | (SUCLG1 and SUCLG2) or (SUCLA2 and SUCLG1) | 2943604, 3422742, 3956747, 9765291
MAR04152 | ADP + Pi + succinyl-CoA <-> ATP + CoA + succinate | mitochondria | 6.2.1.5 | (SUCLG1 and SUCLG2) or (SUCLA2 and SUCLG1) | 2943604, 3956747, 9765291
MAR04652 | fumarate + ubiquinol <-> succinate + ubiquinone | mitochondria | 1.3.5.1 | SDHA and SDHB and SDHC and SDHD | 2843227
MAR08743 | FADH2 + fumarate <-> FAD + succinate | mitochondria | 1.3.5.1 | SDHA and SDHB and SDHC and SDHD | -
MAR05297 | AKG + CoA + NAD+ -> CO2 + NADH + succinyl-CoA | mitochondria | 1.2.4.2 | DLD and OGDH and DLST | 18004749, 18206986, 3207422
MAR06411 | AKG + H+ + lipoamide -> CO2 + S-succinyldihydrolipoamide | mitochondria | 1.2.4.2 | OGDH or DHTKD1 or OGDHL | 10676873
MAR04113 | H+ + oxalosuccinate -> AKG + CO2 | peroxisome | 1.1.1.42 | IDH1 or IDH2 | 16489927, 9866202 Closed in the default model.
MAR04149 | ATP + citrate + CoA -> acetyl-CoA + ADP + OAA + Pi | cytosol | 2.3.3.8 | ACLY | 1371749, 7417478
MAR04139 | H+ + NADH + OAA -> malate + NAD+ | cytosol | 1.1.1.37 | MDH1 or MDH1B | 6625603, 7305925 Closed in the default model.
MAR04408 | fumarate + H2O <-> malate | cytosol | 4.2.1.2 | FH | 7287666
MAR04410 | fumarate + H2O <-> malate | mitochondria | 4.2.1.2 | FH | 7287666
MAR04141 | H+ + NADH + OAA <-> malate + NAD+ | mitochondria | 1.1.1.37 | MDH2 | 6625603, 7305925
MAR04454 | citrate -> isocitrate | cytosol | 4.2.1.3 | ACO1 or IREB2 | 15263083, 16511074 Closed in the default model.
MAR00710 | isocitrate + NADP+ -> AKG + CO2 + NADPH | cytosol | 1.1.1.42 | IDH1 or IDH2 | 10521434, 15173171 Closed in the default model.
MAR04458 | cis-aconitate + H2O -> citrate | mitochondria | 4.2.1.3 | ACO2 or ACO1 | 15263083, 16511074 Closed in the default model.
MAR04145 | citrate + CoA + H+ -> acetyl-CoA + H2O + OAA | mitochondria | 2.3.3.1, 2.3.3.3 | CS | 12549038 Closed in the default model.
MAR04456 | citrate -> isocitrate | mitochondria | 4.2.1.3 | ACO2 or ACO1 | 15263083, 16511074 Closed in the default model.
MAR03957 | isocitrate + NAD+ -> AKG + CO2 + NADH | mitochondria | 1.1.1.41 | IDH3G or IDH3B or IDH3A | -
MAR03958 | isocitrate + NADP+ -> AKG + CO2 + NADPH | mitochondria | 1.1.1.42 | IDH1 or IDH2 | - Closed in the default model.
MAR05294 | citrate -> acetate + OAA | mitochondria | 4.1.-.- | CLYBL | 11741334
MAR04465 | H+ + hydroxypyruvate + NADPH -> glycerate + NADP+ | cytosol | 1.1.1.79, 1.1.1.81 | GRHPR | 2689175, 4835376, 8120891, 9463747
MAR08781 | ATP + glycerate -> 2-phospho-D-glycerate + ADP + H+ | cytosol | - | - | - Closed in the default model.
MAR04585 | H+ + NADPH + oxalosuccinate -> isocitrate + NADP+ | cytosol | 1.1.1.42 | IDH1 or IDH2 | 10521434, 16489927, 9866202 Closed in the default model.
MAR04586 | H+ + NADPH + oxalosuccinate -> isocitrate + NADP+ | mitochondria | 1.1.1.42 | IDH1 or IDH2 | 10521434, 16489927, 9866202 Closed in the default model.
MAR04587 | H+ + NADPH + oxalosuccinate -> isocitrate + NADP+ | peroxisome | 1.1.1.42 | IDH1 or IDH2 | 10521434, 16489927, 9866202 Closed in the default model.
MAR04588 | H+ + NADH + oxalosuccinate -> isocitrate + NAD+ | mitochondria | 1.1.1.42 | IDH1 or IDH2 | 10521434, 16489927, 18484410, 9866202 Closed in the default model.
MAR04589 | cis-aconitate + H2O -> isocitrate | mitochondria | 4.2.1.3 | ACO2 or ACO1 | 15263083, 16511074 Closed in the default model.
MAR07706 | glycolate + O2 -> glyoxalate + H2O2 | peroxisome | 1.1.3.15 | HAO1 or HAO2 | - Closed in the default model.
MAR07704 | glyoxalate + H2O + O2 -> H+ + H2O2 + oxalate | peroxisome | 1.1.3.15 | HAO1 or HAO2 | - Closed in the default model.
MAR08772 | ATP + D-xylulose -> ADP + D-xylulose-1-phosphate + H+ | cytosol | 2.7.1.3 | KHK | - Closed in the default model.
MAR08773 | D-xylulose-1-phosphate -> DHAP + glycolaldehyde | cytosol | 4.1.2.13 | ALDOC or ALDOB or ALDOA or LOC112694756 | - Closed in the default model.
MAR08775 | glycolaldehyde + H2O + NAD+ -> glycolate + 2 H+ + NADH | cytosol | 1.2.1.4, 1.2.1.5 | ALDH3B1 or ALDH3A2 or ALDH3A1 or ALDH3B2 or ALDH9A1 or ALDH7A1 or ALDH1A3 | - Closed in the default model.
MAR08774 | H+ + hydroxypyruvate -> CO2 + glycolaldehyde | cytosol | - | - | - Closed in the default model.
MAR08777 | H+ + hydroxypyruvate -> CO2 + glycolaldehyde | mitochondria | - | - | - Closed in the default model.
MAR08778 | glycolaldehyde + H2O + NAD+ -> glycolate + 2 H+ + NADH | mitochondria | 1.2.1.3 | ALDH3A2 or ALDH2 or ALDH1B1 or ALDH9A1 or ALDH7A1 | - Closed in the default model.
MAR08779 | glyoxalate + H+ + NADPH -> glycolate + NADP+ | mitochondria | - | GRHPR | -
MAR08780 | glyoxalate + H2O + NAD+ -> 2 H+ + NADH + oxalate | cytosol | 1.1.1.27 | LDHB or UEVLD or LDHC or LDHAL6A or LDHD or LDHAL6B | -
MAR08782 | H+ + hydroxypyruvate + NADH -> glycerate + NAD+ | cytosol | 1.1.1.79, 1.1.1.81 | GRHPR | -
Hydroxypyruvate Reductase (NADH) | 3 H+ + 2 hydroxypyruvate + NADH -> NAD+ + 2 (S)-Glycerate | cytosol | 1.1.1.27 | (LDHB and LDHA) or LDHB or LDHA or LDHC or LDHAL6A or LDHD or LDHAL6B | 14635115, 5635456
Malate Dehydrogenase, Peroxisomal | NAD+ + malate -> H+ + NADH + OAA | peroxisome | - | - | 17173541 Closed in the default model.
Citrate Lyase | citrate -> acetate + OAA | cytosol | 4.1.3.6 | CLYBL | 11741334